Pathway: Pyrimidine metabolism - Leclercia sp. J807
KEGG pathway lea00240
Organism: Leclercia sp. J807 (Prokaryotes > Bacteria > Enterobacteria > Leclercia)
Genes are placed on KEGG's reference pathway by orthology. The organism may not use every step.
Class: Metabolism > Nucleotide metabolism

De novo pyrimidine biosynthesis, glutamine (+ PRPP) => UMP (module M00051, complete in this genome)
Step 1: L-Glutamine => Carbamoyl phosphate. 2 ATP + L-Glutamine + HCO3- + H2O <=> 2 ADP + Orthophosphate + L-Glutamate + Carbamoyl phosphate (R00575, EC 6.3.5.5). Catalysed by carbamoyl-phosphate synthase large subunit: carB (GNG26_03220); carbamoyl-phosphate synthase small subunit: carA (GNG26_03215).
Step 2: Carbamoyl phosphate => N-Carbamoyl-L-aspartate. Carbamoyl phosphate + L-Aspartate <=> Orthophosphate + N-Carbamoyl-L-aspartate (R01397, EC 2.1.3.2). Catalysed by aspartate carbamoyltransferase catalytic subunit: pyrB (GNG26_02235); aspartate carbamoyltransferase regulatory subunit: pyrI (GNG26_02230).
Step 3: N-Carbamoyl-L-aspartate <=> (S)-Dihydroorotate. (S)-Dihydroorotate + H2O <=> N-Carbamoyl-L-aspartate (R01993, EC 3.5.2.3). Catalysed by dihydroorotase: GNG26_02150, pyrC (GNG26_08180).
Step 4: (S)-Dihydroorotate <=> Orotate. (S)-Dihydroorotate + Quinone <=> Orotate + Hydroquinone (R01868, EC 1.3.5.2). Catalysed by dihydroorotate dehydrogenase: pyrD (GNG26_07505).
Step 5: Orotate + 5-Phospho-alpha-D-ribose 1-diphosphate <=> Orotidine 5'-phosphate. Orotidine 5'-phosphate + Diphosphate <=> Orotate + 5-Phospho-alpha-D-ribose 1-diphosphate (R01870, EC 2.4.2.10). Catalysed by orotate phosphoribosyltransferase: pyrE (GNG26_00455).
Step 6: Orotidine 5'-phosphate => UMP. Orotidine 5'-phosphate <=> UMP + CO2 (R00965, EC 4.1.1.23). Catalysed by orotidine-5'-phosphate decarboxylase: pyrF (GNG26_12760).

Pyrimidine deoxyribonucleotide biosynthesis, UDP => dTTP (module M00938, complete in this genome)
Step 1: UDP => dUDP. dUDP + Thioredoxin disulfide + H2O <=> Thioredoxin + UDP (R02018, EC 1.17.4.1). Catalysed by ribonucleoside-diphosphate reductase alpha chain: nrdA (GNG26_15485), nrdE (GNG26_17345); ribonucleoside-diphosphate reductase beta chain: nrdB (GNG26_15490), nrdF (GNG26_17350).
Step 2: dUDP <=> dUTP. ATP + dUDP <=> ADP + dUTP (R02331, EC 2.7.4.6). Catalysed by nucleoside-diphosphate kinase: GNG26_16495.
Step 3: dUTP => dUMP. dUTP + H2O <=> dUMP + Diphosphate (R02100, EC 3.6.1.23). Catalysed by dUTP diphosphatase: GNG26_00465.
Step 4: dUMP => dTMP. dUMP + 5,10-Methylenetetrahydrofolate <=> Dihydrofolate + dTMP (R02101, EC 2.1.1.45). Catalysed by thymidylate synthase: thyA (GNG26_17930).
Step 5: dTMP => dTDP. ATP + dTMP <=> ADP + dTDP (R02094, EC 2.7.4.9). Catalysed by dTMP kinase: GNG26_08360.
Step 6: dTDP <=> dTTP. ATP + dTDP <=> ADP + dTTP (R02093, EC 2.7.4.6). Catalysed by nucleoside-diphosphate kinase: GNG26_16495.

Pyrimidine ribonucleotide biosynthesis, UMP => UDP/UTP,CDP/CTP (module M00052, complete in this genome)
Step 1: UMP <=> UDP. ATP + UMP <=> ADP + UDP (R00158, EC 2.7.4.22). Catalysed by uridylate kinase: pyrH (GNG26_03805).
Step 2: UDP <=> UTP. ATP + UDP <=> ADP + UTP (R00156, EC 2.7.4.6). Catalysed by nucleoside-diphosphate kinase: GNG26_16495.
Step 3: UTP => CTP. ATP + UTP + Ammonia <=> ADP + Orthophosphate + CTP (R00571, EC 6.3.4.2). Catalysed by CTP synthase: pyrG (GNG26_17735). Alternatively: ATP + UTP + L-Glutamine + H2O <=> ADP + Orthophosphate + CTP + L-Glutamate (R00573, EC 6.3.4.2). Catalysed by CTP synthase: pyrG.
Step 4: CTP <=> CDP. ATP + CDP <=> ADP + CTP (R00570, EC 2.7.4.6). Catalysed by nucleoside-diphosphate kinase: GNG26_16495.

Pyrimidine degradation, uracil => 3-hydroxypropanoate (module M00939, complete in this genome)
Step 1: Uracil => (Z)-3-Ureidoacrylate peracid. Uracil + Reduced FMN + Oxygen <=> (Z)-3-Ureidoacrylate peracid + FMN (R09936, EC 1.14.99.46). Catalysed by pyrimidine oxygenase: rutA (GNG26_07930); flavin reductase: rutF (GNG26_07905), GNG26_13290.
Step 2: (Z)-3-Ureidoacrylate peracid => (Z)-3-Peroxyaminoacrylate. (Z)-3-Ureidoacrylate peracid + H2O <=> (Z)-3-Peroxyaminoacrylate + Carbamate (R09947, EC 3.5.1.110). Catalysed by ureidoacrylate peracid hydrolase: rutB (GNG26_07925).
Step 3: (Z)-3-Peroxyaminoacrylate <=> Aminoacrylate (R09982). Catalysed by aminoacrylate peracid reductase: rutC (GNG26_07920).
Step 4: Aminoacrylate => 3-Oxopropanoate. Aminoacrylate + H2O <=> 3-Oxopropanoate + Ammonia (R09983, EC 3.5.1.-). Catalysed by aminoacrylate hydrolase: rutD (GNG26_07915).
Step 5: 3-Oxopropanoate => 3-Hydroxypropanoate. 3-Hydroxypropanoate + NADP+ <=> 3-Oxopropanoate + NADPH + H+ (R09289, EC 1.1.1.-). Catalysed by 3-hydroxypropanoate dehydrogenase: GNG26_07910; 3-hydroxy acid dehydrogenase / malonic semialdehyde reductase: ydfG (GNG26_10695).

Deoxyribonucleotide biosynthesis, ADP/GDP/CDP/UDP => dATP/dGTP/dCTP/dUTP (module M00053, complete in this genome)
Step 1: ADP => dADP. dADP + Thioredoxin disulfide + H2O <=> Thioredoxin + ADP (R02017, EC 1.17.4.1). Catalysed by ribonucleoside-diphosphate reductase alpha chain: nrdA, nrdE; ribonucleoside-diphosphate reductase beta chain: nrdB, nrdF.
Step 2: dADP => dATP. ATP + dADP <=> ADP + dATP (R01137, EC 2.7.4.6). Catalysed by nucleoside-diphosphate kinase: GNG26_16495.
Step 3: New starting compound: GDP => dGDP. dGDP + Thioredoxin disulfide + H2O <=> GDP + Thioredoxin (R02019, EC 1.17.4.1). Catalysed by ribonucleoside-diphosphate reductase alpha chain: nrdA, nrdE; ribonucleoside-diphosphate reductase beta chain: nrdB, nrdF.
Step 4: dGDP => dGTP. ATP + dGDP <=> ADP + dGTP (R01857, EC 2.7.4.6). Catalysed by nucleoside-diphosphate kinase: GNG26_16495.
Step 5: New starting compound: CDP => dCDP. dCDP + Thioredoxin disulfide + H2O <=> Thioredoxin + CDP (R02024, EC 1.17.4.1). Catalysed by ribonucleoside-diphosphate reductase alpha chain: nrdA, nrdE; ribonucleoside-diphosphate reductase beta chain: nrdB, nrdF.
Step 6: dCDP <=> dCTP. ATP + dCDP <=> ADP + dCTP (R02326, EC 2.7.4.6). Catalysed by nucleoside-diphosphate kinase: GNG26_16495.
Step 7: New starting compound: UDP => dUDP. Reaction R02018 (nrdA, nrdE, nrdB, nrdF), as in step 1 of module M00938.
Step 8: dUDP <=> dUTP. Reaction R02331 (GNG26_16495), as in step 2 of module M00938.

Further reactions
3-Ureidopropionate => beta-Alanine. 3-Ureidopropionate + H2O <=> beta-Alanine + CO2 + Ammonia (R00905, EC 3.5.1.6). Catalysed by beta-ureidopropionase / N-carbamoyl-L-amino-acid hydrolase: GNG26_11355.
(R)-3-Ureidoisobutyrate => (R)-3-Amino-2-methylpropanoate. (R)-3-Ureidoisobutyrate + H2O <=> (R)-3-Amino-2-methylpropanoate + CO2 + Ammonia (R04666, EC 3.5.1.6). Catalysed by beta-ureidopropionase / N-carbamoyl-L-amino-acid hydrolase: GNG26_11355.
Uracil => UMP. UMP + Diphosphate <=> Uracil + 5-Phospho-alpha-D-ribose 1-diphosphate (R00966, EC 2.4.2.9). Catalysed by uracil phosphoribosyltransferase: GNG26_16345.
UMP => Uridine. UMP + H2O <=> Uridine + Orthophosphate (R00963, EC 3.1.3.5, 3.1.3.-). Catalysed by 5'-nucleotidase: GNG26_06080; 5'/3'-nucleotidase: surE (GNG26_17630); pyrimidine 5'-nucleotidase: GNG26_02930; 5'-nucleotidase / UDP-sugar diphosphatase: ushA (GNG26_04995).
Uridine => UMP. ATP + Uridine <=> ADP + UMP (R00964, EC 2.7.1.48). Catalysed by uridine kinase: GNG26_14855.
Uracil <=> Pseudouridine 5'-phosphate. Uracil + D-Ribose 5-phosphate <=> Pseudouridine 5'-phosphate + H2O (R01055, EC 4.2.1.70). Catalysed by pseudouridylate synthase: GNG26_15235.
UMP => Uracil. UMP + H2O <=> Uracil + D-Ribose 5-phosphate (R12955, EC 3.2.2.10). Catalysed by pyrimidine/purine-5'-nucleotide nucleosidase: GNG26_17805.
Uridine => UMP. UTP + Uridine <=> UDP + UMP (R00967). Catalysed by uridine kinase: GNG26_14855.
Uridine => UMP. GTP + Uridine <=> GDP + UMP (R00968, EC 2.7.1.48). Catalysed by uridine kinase: GNG26_14855.
Uridine => UMP. ITP + Uridine <=> IDP + UMP (R00970). Catalysed by uridine kinase: GNG26_14855.
Uridine => Uracil. Uridine + H2O <=> Uracil + D-Ribose (R01080, EC 3.2.2.3, 3.2.2.8). Catalysed by pyrimidine-specific ribonucleoside hydrolase: rihA (GNG26_05985).
Uridine <=> Uracil. Uridine + Orthophosphate <=> Uracil + alpha-D-Ribose 1-phosphate (R01876, EC 2.4.2.2, 2.4.2.3). Catalysed by uridine phosphorylase: GNG26_21180; purine/pyrimidine-nucleoside phosphorylase: ppnP (GNG26_04520).
Uridine => UMP. dGTP + Uridine <=> dGDP + UMP (R01880). Catalysed by uridine kinase: GNG26_14855.
Uridine => UMP. dTTP + Uridine <=> dTDP + UMP (R02097). Catalysed by uridine kinase: GNG26_14855.
Uridine => UMP. dCTP + Uridine <=> dCDP + UMP (R02327). Catalysed by uridine kinase: GNG26_14855.
Uridine => UMP. dUTP + Uridine <=> dUDP + UMP (R02332). Catalysed by uridine kinase: GNG26_14855.
dUMP => dUDP. ATP + dUMP <=> ADP + dUDP (R02098, EC 2.7.4.9). Catalysed by dTMP kinase: GNG26_08360.
dUMP => Deoxyuridine. dUMP + H2O <=> Deoxyuridine + Orthophosphate (R02102, EC 3.1.3.5, 3.1.3.89, 3.1.3.-). Catalysed by 5'-nucleotidase: GNG26_06080; 5'/3'-nucleotidase: surE; 5'-deoxynucleotidase: GNG26_15670; pyrimidine 5'-nucleotidase: GNG26_02930; 5'-nucleotidase / UDP-sugar diphosphatase: ushA.
Deoxyuridine => dUMP. ATP + Deoxyuridine <=> ADP + dUMP (R02099, EC 2.7.1.21). Catalysed by thymidine kinase: GNG26_12970.
Deoxyuridine <=> Uracil. Deoxyuridine + Orthophosphate <=> Uracil + 2-Deoxy-D-ribose 1-phosphate (R02484, EC 2.4.2.3, 2.4.2.4). Catalysed by uridine phosphorylase: GNG26_21180; thymidine phosphorylase: deoA (GNG26_02975).
dTMP => Thymidine. dTMP + H2O <=> Thymidine + Orthophosphate (R01569, EC 3.1.3.5, 3.1.3.89, 3.1.3.-). Catalysed by 5'-nucleotidase: GNG26_06080; 5'/3'-nucleotidase: surE; 5'-deoxynucleotidase: GNG26_15670; pyrimidine 5'-nucleotidase: GNG26_02930; 5'-nucleotidase / UDP-sugar diphosphatase: ushA.
Thymidine => dTMP. ATP + Thymidine <=> ADP + dTMP (R01567, EC 2.7.1.21). Catalysed by thymidine kinase: GNG26_12970.
dTMP => Thymine. dTMP + H2O <=> Thymine + 2-Deoxy-D-ribose 1-phosphate (R12956, EC 3.2.2.10). Catalysed by pyrimidine/purine-5'-nucleotide nucleosidase: GNG26_17805.
Thymidine <=> Thymine + 2-Deoxy-D-ribose 1-phosphate. Thymidine + Orthophosphate <=> Thymine + 2-Deoxy-D-ribose 1-phosphate (R01570, EC 2.4.2.2, 2.4.2.4). Catalysed by thymidine phosphorylase: deoA; purine/pyrimidine-nucleoside phosphorylase: ppnP.
dTTP => dTMP. dTTP + H2O <=> dTMP + Diphosphate (R11323, EC 3.6.1.9, 3.6.1.-). Catalysed by nucleoside triphosphate diphosphatase: mazG (GNG26_17740); nucleoside triphosphate pyrophosphatase: GNG26_19750.
Ureidoacrylate => Aminoacrylate + Carbamate. Ureidoacrylate + H2O <=> Aminoacrylate + Carbamate (R09980, EC 3.5.1.110). Catalysed by ureidoacrylate peracid hydrolase: rutB.
UTP => UMP. UTP + H2O <=> UMP + Diphosphate (R00662, EC 3.6.1.9, 3.6.1.-). Catalysed by nucleoside triphosphate diphosphatase: mazG; nucleoside triphosphate pyrophosphatase: GNG26_19750; UTP pyrophosphatase: GNG26_19115.
UTP => dUTP. UTP + Formate <=> dUTP + CO2 + H2O (R11635, EC 1.1.98.6). Catalysed by ribonucleoside-triphosphate reductase (formate): nrdD (GNG26_02190).
CTP => CMP. CTP + H2O <=> CMP + Diphosphate (R00515, EC 3.6.1.65, 3.6.1.9, 3.6.1.-). Catalysed by nucleoside triphosphate diphosphatase: mazG; nucleoside triphosphate pyrophosphatase: GNG26_19750; (d)CTP diphosphatase: GNG26_09020.
CMP => Cytosine. CMP + H2O <=> Cytosine + D-Ribose 5-phosphate (R00510, EC 3.2.2.10). Catalysed by pyrimidine/purine-5'-nucleotide nucleosidase: GNG26_17805.
Cytosine => Uracil. Cytosine + H2O <=> Uracil + Ammonia (R00974, EC 3.5.4.1). Catalysed by cytosine/creatinine deaminase: codA (GNG26_20330).
Cytosine <=> Cytidine. Cytidine + Orthophosphate <=> Cytosine + alpha-D-Ribose 1-phosphate (R02296, EC 2.4.2.2). Catalysed by purine/pyrimidine-nucleoside phosphorylase: ppnP.
Cytidine => CMP. ATP + Cytidine <=> ADP + CMP (R00513, EC 2.7.1.48). Catalysed by uridine kinase: GNG26_14855.
CMP => Cytidine. CMP + H2O <=> Cytidine + Orthophosphate (R00511, EC 3.1.3.5, 3.1.3.-). Catalysed by 5'-nucleotidase: GNG26_06080; 5'/3'-nucleotidase: surE; pyrimidine 5'-nucleotidase: GNG26_02930; 5'-nucleotidase / UDP-sugar diphosphatase: ushA.
Cytidine => CMP. UTP + Cytidine <=> UDP + CMP (R00516). Catalysed by uridine kinase: GNG26_14855.
CMP <=> CDP. ATP + CMP <=> ADP + CDP (R00512, EC 2.7.4.25). Catalysed by CMP/dCMP kinase: GNG26_07365.
dCTP => dCMP. dCTP + H2O <=> dCMP + Diphosphate (R01668, EC 3.6.1.65). Catalysed by (d)CTP diphosphatase: GNG26_09020.
dCMP => Deoxycytidine. dCMP + H2O <=> Deoxycytidine + Orthophosphate (R01664, EC 3.1.3.5, 3.1.3.89, 3.1.3.-). Catalysed by 5'-nucleotidase: GNG26_06080; 5'/3'-nucleotidase: surE; 5'-deoxynucleotidase: GNG26_15670; pyrimidine 5'-nucleotidase: GNG26_02930; 5'-nucleotidase / UDP-sugar diphosphatase: ushA.
dCMP <=> dCDP. ATP + dCMP <=> ADP + dCDP (R01665, EC 2.7.4.25). Catalysed by CMP/dCMP kinase: GNG26_07365.
2'-Deoxy-5-hydroxymethylcytidine-5'-diphosphate => 2'-Deoxy-5-hydroxymethylcytidine-5'-triphosphate. 2'-Deoxy-5-hydroxymethylcytidine-5'-diphosphate + ATP <=> 2'-Deoxy-5-hydroxymethylcytidine-5'-triphosphate + ADP (R00139, EC 2.7.4.6). Catalysed by nucleoside-diphosphate kinase: GNG26_16495.
Deoxycytidine => Deoxyuridine. Deoxycytidine + H2O <=> Deoxyuridine + Ammonia (R02485, EC 3.5.4.5). Catalysed by cytidine deaminase: cdd (GNG26_15150).
dCTP => dUTP. dCTP + H2O <=> dUTP + Ammonia (R02325, EC 3.5.4.13). Catalysed by dCTP deaminase: GNG26_14850.
Cytidine => CMP. GTP + Cytidine <=> GDP + CMP (R00517, EC 2.7.1.48). Catalysed by uridine kinase: GNG26_14855.
Cytidine => CMP. dATP + Cytidine <=> dADP + CMP (R01548). Catalysed by uridine kinase: GNG26_14855.
Cytidine => Uridine. Cytidine + H2O <=> Uridine + Ammonia (R01878, EC 3.5.4.5). Catalysed by cytidine deaminase: cdd.
Cytidine => CMP. dGTP + Cytidine <=> dGDP + CMP (R02091). Catalysed by uridine kinase: GNG26_14855.
Cytidine => Cytosine. Cytidine + H2O <=> Cytosine + D-Ribose (R02137, EC 3.2.2.8). Catalysed by pyrimidine-specific ribonucleoside hydrolase: rihA.
Cytidine => CMP. dCTP + Cytidine <=> dCDP + CMP (R02371). Catalysed by uridine kinase: GNG26_14855.
Cytidine => CMP. dUTP + Cytidine <=> dUDP + CMP (R02372). Catalysed by uridine kinase: GNG26_14855.
CTP => dCTP. CTP + Formate <=> dCTP + CO2 + H2O (R11636, EC 1.1.98.6). Catalysed by ribonucleoside-triphosphate reductase (formate): nrdD.
5-Methylcytosine => Thymine. 5-Methylcytosine + H2O <=> Thymine + Ammonia (R01411, EC 3.5.4.1). Catalysed by cytosine/creatinine deaminase: codA.
Pseudouridine => Pseudouridine 5'-phosphate. ATP + Pseudouridine <=> ADP + Pseudouridine 5'-phosphate (R03315, EC 2.7.1.83). Catalysed by pseudouridine kinase: GNG26_15240.
2',3'-Cyclic UMP => 3'-UMP. 2',3'-Cyclic UMP + H2O <=> 3'-UMP (R03538, EC 3.1.4.16). Catalysed by 2',3'-cyclic-nucleotide 2'-phosphodiesterase / 3'-nucleotidase: GNG26_02015.
3'-UMP => Uridine. 3'-UMP + H2O <=> Uridine + Orthophosphate (R01877, EC 3.1.3.6). Catalysed by 2',3'-cyclic-nucleotide 2'-phosphodiesterase / 3'-nucleotidase: GNG26_02015; 5'/3'-nucleotidase: surE.
2',3'-Cyclic CMP => 3'-CMP. 2',3'-Cyclic CMP + H2O <=> 3'-CMP (R03929, EC 3.1.4.16). Catalysed by 2',3'-cyclic-nucleotide 2'-phosphodiesterase / 3'-nucleotidase: GNG26_02015.
3'-CMP => Cytidine. 3'-CMP + H2O <=> Cytidine + Orthophosphate (R02370, EC 3.1.3.6). Catalysed by 2',3'-cyclic-nucleotide 2'-phosphodiesterase / 3'-nucleotidase: GNG26_02015; 5'/3'-nucleotidase: surE.

Modules complete in this genome
De novo pyrimidine biosynthesis, glutamine (+ PRPP) => UMP (M00051)
Pyrimidine ribonucleotide biosynthesis, UMP => UDP/UTP,CDP/CTP (M00052)
Deoxyribonucleotide biosynthesis, ADP/GDP/CDP/UDP => dATP/dGTP/dCTP/dUTP (M00053)
Pyrimidine deoxyribonucleotide biosynthesis, UDP => dTTP (M00938)
Pyrimidine degradation, uracil => 3-hydroxypropanoate (M00939)
